One subsystem of Bacillus_sp._bc15 (ranjanpornl/smetana_tests), a genome-scale metabolic model of Bacillus sp. bc15: 3 reactions and 1 gene.
The model file names no subsystems; reactions are grouped by the subsystem or pathway that their identifiers have in BiGG, VMH, KEGG or MetaCyc, so a group may be only a fragment of its pathway.

- FAD + Glycerol 3-phosphate <=> Dihydroxyacetone phosphate + FADH2 in the cytosol. Glycerol-3-phosphate dehydrogenase (FAD) (EC 1.1.5.3, 1.1.99.5), no gene assigned. Rhea 31283, 31284; KEGG R00848; MetaNetX MNXR99875.
- Acetoacetate + Succinyl-CoA <=> Acetoacetyl-CoA + Succinate in the cytosol. 3-oxoacid CoA-transferase (Succinyl-CoA: acetoacetate) (EC 2.8.3.5), encoded by BUA87_RS02580. Rhea 25480, 25481; KEGG R00410; MetaNetX MNXR102148.
- Vinylacetyl-CoA <=> Crotonoyl-CoA in the cytosol. Vinylacetyl-CoA Delta-isomerase (EC 5.3.3.3), no gene assigned. Rhea 10572, 10573; KEGG R03031; MetaNetX MNXR105181.

Subsystem: Central Metabolism